Model Exported from COBRA Toolbox (emilpaulitz/PCM): MetaCyc:5-aminoimidazole ribonucleotide biosynthesis I
Organism: an organism or community that the file does not name
4 reactions and 4 genes.

reaction | equation | compartment | EC | gene rule | PMID
PRAM_GAR lygase | Adenosine 5-triphosphate + Glycine + 5-phospho-beta-D-ribosylaminium -> Adenosine 5-diphosphate + Orthophosphate + H+, proton + 5-phosphoribosylglycineamide | chloroplast | 6.3.4.13 | LOC117866714 | -
5-phosphoribosylamine:diphosphate phospho-alpha-D-ribosyltransferase (glutamate-amidating) | Diphosphate, Pyrophosphate + Glutamate + 5-phospho-beta-D-ribosylaminium <-> H2O, water + Glutamine + 5-Phosphoribosyl 1-pyrophosphate | chloroplast | 2.4.2.14 | LOC117848228 or LOC117857680 | -
FGAM_L-glutamate amido-ligase | H2O, water + Adenosine 5-triphosphate + Glutamine + 5-phosphoribosyl-formylglycinamide -> Adenosine 5-diphosphate + Orthophosphate + Glutamate + H+, proton + 5-phosphoribosyl-N-formyl glycineamidine | chloroplast | 6.3.5.3 | - | -
2-Formamido-5-phospo-ribosyl acetamide cyclo-ligase | Adenosine 5-triphosphate + 5-phosphoribosyl-N-formyl glycineamidine -> Adenosine 5-diphosphate + Orthophosphate + H+, proton + 5-Aminoimidazole ribonucleotide | chloroplast | 6.3.3.1 | LOC117850845 | -

Genes: LOC117848228, LOC117857680, LOC117850845, LOC117866714